# Carbon metabolism - Citrifermentans bremense
KEGG pathway gbn01200
Organism: Citrifermentans bremense (Prokaryotes > Bacteria > Thermodesulfobacteriota > Citrifermentans)
Genes are placed on KEGG's reference pathway by orthology. The organism may not use every step.
Class: Pathway map

## Glycolysis (Embden-Meyerhof pathway), glucose => pyruvate (module M00001, complete in this genome)
Step 1: alpha-D-Glucose => alpha-D-Glucose 6-phosphate. ATP + alpha-D-Glucose <=> ADP + alpha-D-Glucose 6-phosphate (R01786, EC 2.7.1.2). Catalysed by glucokinase: glk (GEOBRER4_18200); glucokinase: GEOBRER4_28010.
Step 2: alpha-D-Glucose 6-phosphate <=> D-Fructose 6-phosphate (R13199, EC 5.3.1.9). Catalysed by glucose-6-phosphate isomerase: pgi (GEOBRER4_33480).
Step 3: D-Fructose 6-phosphate => D-Fructose 1,6-bisphosphate. ATP + D-Fructose 6-phosphate <=> ADP + D-Fructose 1,6-bisphosphate (R00756, EC 2.7.1.11). Catalysed by 6-phosphofructokinase 1: pfkA (GEOBRER4_22950); ATP-dependent phosphofructokinase / diphosphate-dependent phosphofructokinase: pfk-1 (GEOBRER4_11870), pfk-2 (GEOBRER4_14020).
Step 4: D-Fructose 1,6-bisphosphate <=> Glycerone phosphate + D-Glyceraldehyde 3-phosphate. Reaction R01068. No gene is listed for this step.
Step 5: Glycerone phosphate <=> D-Glyceraldehyde 3-phosphate. D-Glyceraldehyde 3-phosphate <=> Glycerone phosphate (R01015, EC 5.3.1.1). Catalysed by triosephosphate isomerase (TIM): tpi (GEOBRER4_21920).
Step 6: D-Glyceraldehyde 3-phosphate <=> 3-Phospho-D-glyceroyl phosphate. D-Glyceraldehyde 3-phosphate + Orthophosphate + NAD+ <=> 3-Phospho-D-glyceroyl phosphate + NADH + H+ (R01061, EC 1.2.1.12). Catalysed by glyceraldehyde 3-phosphate dehydrogenase (phosphorylating): gapA (GEOBRER4_21900), gap-2 (GEOBRER4_36800).
Step 7: 3-Phospho-D-glyceroyl phosphate <=> 3-Phospho-D-glycerate. ATP + 3-Phospho-D-glycerate <=> ADP + 3-Phospho-D-glyceroyl phosphate (R01512, EC 2.7.2.3). Catalysed by phosphoglycerate kinase: pgk (GEOBRER4_21910).
Step 8: 3-Phospho-D-glycerate <=> 2-Phospho-D-glycerate. 2-Phospho-D-glycerate <=> 3-Phospho-D-glycerate (R01518, EC 5.4.2.11, 5.4.2.12). Catalysed by 2,3-bisphosphoglycerate-dependent phosphoglycerate mutase: gpmA (GEOBRER4_34220); 2,3-bisphosphoglycerate-independent phosphoglycerate mutase: gpmI (GEOBRER4_36640); 2,3-bisphosphoglycerate-independent phosphoglycerate mutase: apgM (GEOBRER4_23530).
Step 9: 2-Phospho-D-glycerate <=> Phosphoenolpyruvate. 2-Phospho-D-glycerate <=> Phosphoenolpyruvate + H2O (R00658, EC 4.2.1.11). Catalysed by enolase 1/2/3: eno (GEOBRER4_31410).
Step 10: Phosphoenolpyruvate => Pyruvate. ATP + Pyruvate <=> ADP + Phosphoenolpyruvate (R00200, EC 2.7.1.40). Catalysed by pyruvate kinase: pyk (GEOBRER4_29290).

## Citrate cycle (TCA cycle, Krebs cycle) (module M00009, complete in this genome)
Step 1: Acetyl-CoA + Oxaloacetate <=> Citrate. Citrate + CoA <=> Acetyl-CoA + H2O + Oxaloacetate (R00351, EC 2.3.3.1). Catalysed by citrate synthase: gltA_1 (GEOBRER4_25020), gltA_2 (GEOBRER4_37940).
Step 2: Citrate => Isocitrate. Citrate <=> cis-Aconitate + H2O (R01325, EC 4.2.1.3). Catalysed by aconitate hydratase 2 / 2-methylisocitrate dehydratase: acnB (GEOBRER4_28320); aconitate hydratase A / 2-methylisocitrate dehydratase: acnA (GEOBRER4_20310). Then: Isocitrate <=> cis-Aconitate + H2O (R01900, EC 4.2.1.3). Catalysed by aconitate hydratase 2 / 2-methylisocitrate dehydratase: acnB; aconitate hydratase A / 2-methylisocitrate dehydratase: acnA. Alternatively: Citrate <=> Isocitrate (R01324, EC 4.2.1.3). Catalysed by aconitate hydratase 2 / 2-methylisocitrate dehydratase: acnB; aconitate hydratase A / 2-methylisocitrate dehydratase: acnA.
Step 3: Isocitrate => 2-Oxoglutarate. Isocitrate + NADP+ <=> Oxalosuccinate + NADPH + H+ (R01899, EC 1.1.1.42). Catalysed by isocitrate dehydrogenase: icd (GEOBRER4_12970). Then: Oxalosuccinate <=> 2-Oxoglutarate + CO2 (R00268, EC 1.1.1.42). Catalysed by isocitrate dehydrogenase: icd. Alternatively: Isocitrate + NADP+ <=> 2-Oxoglutarate + CO2 + NADPH + H+ (R00267, EC 1.1.1.42). Catalysed by isocitrate dehydrogenase: icd.
Step 4: 2-Oxoglutarate + Enzyme N6-(lipoyl)lysine => [Dihydrolipoyllysine-residue succinyltransferase] S-succinyldihydrolipoyllysine. 2-Oxoglutarate + Thiamin diphosphate <=> 3-Carboxy-1-hydroxypropyl-ThPP + CO2 (R00621, EC 1.2.4.2). Catalysed by 2-oxoglutarate dehydrogenase E1 component: sucA (GEOBRER4_07100). Then: 3-Carboxy-1-hydroxypropyl-ThPP + Enzyme N6-(lipoyl)lysine <=> [Dihydrolipoyllysine-residue succinyltransferase] S-succinyldihydrolipoyllysine + Thiamin diphosphate (R03316, EC 1.2.4.2). Catalysed by 2-oxoglutarate dehydrogenase E1 component: sucA. Alternatively: 2-Oxoglutarate + Enzyme N6-(lipoyl)lysine <=> [Dihydrolipoyllysine-residue succinyltransferase] S-succinyldihydrolipoyllysine + CO2 (R01700, EC 1.2.4.2). Catalysed by 2-oxoglutarate dehydrogenase E1 component: sucA.
Step 5: [Dihydrolipoyllysine-residue succinyltransferase] S-succinyldihydrolipoyllysine => Succinyl-CoA + Enzyme N6-(dihydrolipoyl)lysine. Succinyl-CoA + Enzyme N6-(dihydrolipoyl)lysine <=> CoA + [Dihydrolipoyllysine-residue succinyltransferase] S-succinyldihydrolipoyllysine (R02570, EC 2.3.1.61). Catalysed by 2-oxoglutarate dehydrogenase E2 component (dihydrolipoamide succinyltransferase): sucB (GEOBRER4_07110).
Step 6: Enzyme N6-(dihydrolipoyl)lysine => Enzyme N6-(lipoyl)lysine. Enzyme N6-(dihydrolipoyl)lysine + NAD+ <=> Enzyme N6-(lipoyl)lysine + NADH + H+ (R07618, EC 1.8.1.4). Catalysed by dihydrolipoyl dehydrogenase: lpdA-1 (GEOBRER4_07120).
* Alternative to steps 4-5: 2-Oxoglutarate <=> Succinyl-CoA. 2 Reduced ferredoxin + Succinyl-CoA + CO2 + 2 H+ <=> 2 Oxidized ferredoxin + 2-Oxoglutarate + CoA (R01197, EC 1.2.7.11, 1.2.7.3). Catalysed by 2-oxoglutarate/2-oxoacid ferredoxin oxidoreductase subunit alpha: vorA (GEOBRER4_11170), korA (GEOBRER4_13000); 2-oxoglutarate/2-oxoacid ferredoxin oxidoreductase subunit beta: vorB (GEOBRER4_11180), korB (GEOBRER4_13010); 2-oxoglutarate ferredoxin oxidoreductase subunit delta: korD (GEOBRER4_12990); 2-oxoglutarate ferredoxin oxidoreductase subunit gamma: vorC (GEOBRER4_11190), korC (GEOBRER4_13020).
Step 7: Succinyl-CoA <=> Succinate. ATP + Succinate + CoA <=> ADP + Orthophosphate + Succinyl-CoA (R00405, EC 6.2.1.5). Catalysed by succinyl-CoA synthetase alpha subunit: sucD_1 (GEOBRER4_02540), sucD_2 (GEOBRER4_09870), sucD_3 (GEOBRER4_29580); succinyl-CoA synthetase beta subunit: sucC_1 (GEOBRER4_02550), sucC_2 (GEOBRER4_09860), sucC_3 (GEOBRER4_29590).
Step 8: Succinate <=> Fumarate. Quinone + Succinate <=> Hydroquinone + Fumarate (R02164, EC 1.3.5.1). Catalysed by succinate dehydrogenase flavoprotein subunit: frdA (GEOBRER4_08770); succinate dehydrogenase iron-sulfur subunit: frdB (GEOBRER4_08780); succinate dehydrogenase cytochrome b subunit: frdC (GEOBRER4_08760).
Step 9: Fumarate <=> (S)-Malate. (S)-Malate <=> Fumarate + H2O (R01082, EC 4.2.1.2). Catalysed by fumarate hydratase, class I: fumB (GEOBRER4_32460).
Step 10: (S)-Malate <=> Oxaloacetate. (S)-Malate + NAD+ <=> Oxaloacetate + NADH + H+ (R00342, EC 1.1.1.37). Catalysed by malate dehydrogenase: mdh (GEOBRER4_12980).

## Glycine cleavage system (module M00621, complete in this genome)
Step 1: Glycine + Lipoylprotein <=> [Protein]-S8-aminomethyldihydrolipoyllysine + CO2 (R03425, EC 1.4.4.2). Catalysed by glycine cleavage system P protein (glycine dehydrogenase) subunit 1: gcvPA (GEOBRER4_03880); glycine cleavage system P protein (glycine dehydrogenase) subunit 2: gcvP2 (GEOBRER4_03890).
Step 2: [Protein]-S8-aminomethyldihydrolipoyllysine + Tetrahydrofolate <=> Dihydrolipoylprotein + 5,10-Methylenetetrahydrofolate + Ammonia (R04125, EC 2.1.2.10). Catalysed by glycine cleavage system T protein (aminomethyltransferase): gcvT (GEOBRER4_03860).
Step 3: Dihydrolipoylprotein => Lipoylprotein. Dihydrolipoylprotein + NAD+ <=> Lipoylprotein + NADH + H+ (R03815, EC 1.8.1.4). Catalysed by dihydrolipoyl dehydrogenase: lpdA-1.
Step 4: From the substrate of step 2: Glycine + Tetrahydrofolate => Ammonia + 5,10-Methylenetetrahydrofolate. Glycine + Tetrahydrofolate + NAD+ <=> 5,10-Methylenetetrahydrofolate + Ammonia + CO2 + NADH + H+ (R01221, EC 1.4.1.27). Catalysed by glycine cleavage system P protein (glycine dehydrogenase) subunit 1: gcvPA; glycine cleavage system P protein (glycine dehydrogenase) subunit 2: gcvP2; dihydrolipoyl dehydrogenase: lpdA-1; glycine cleavage system T protein (aminomethyltransferase): gcvT; glycine cleavage system H protein: gcvH-1 (GEOBRER4_03870), gcvH-2 (GEOBRER4_25820).

## Cysteine biosynthesis, serine => cysteine (module M00021, complete in this genome)
Step 1: L-Serine => O-Acetyl-L-serine. L-Serine + Acetyl-CoA <=> O-Acetyl-L-serine + CoA (R00586, EC 2.3.1.30). Catalysed by serine O-acetyltransferase: cysE-1 (GEOBRER4_25090).
Step 2: O-Acetyl-L-serine + Hydrogen sulfide => L-Cysteine. O-Acetyl-L-serine + Hydrogen sulfide <=> L-Cysteine + Acetate (R00897, EC 2.5.1.47). Catalysed by cysteine synthase: GEOBRER4_24390.

## Phosphate acetyltransferase-acetate kinase pathway, acetyl-CoA => acetate (module M00579, complete in this genome)
Step 1: Acetyl-CoA <=> Acetyl phosphate. Acetyl-CoA + Orthophosphate <=> CoA + Acetyl phosphate (R00230, EC 2.3.1.8). Catalysed by phosphate acetyltransferase: pta (GEOBRER4_21290).
Step 2: Acetyl phosphate <=> Acetate. ATP + Acetate <=> ADP + Acetyl phosphate (R00315, EC 2.7.2.1). Catalysed by acetate kinase: ackA_1 (GEOBRER4_03300), ackA_2 (GEOBRER4_21300).

## CAM (Crassulacean acid metabolism), light (module M00169, complete in this genome)
Step 1: (S)-Malate <=> Pyruvate + CO2. (S)-Malate + NADP+ <=> Pyruvate + CO2 + NADPH + H+ (R00216, EC 1.1.1.40). Catalysed by malate dehydrogenase (oxaloacetate-decarboxylating)(NADP+): maeB_1 (GEOBRER4_23420), maeB_2 (GEOBRER4_28030), maeB_3 (GEOBRER4_29670).
Step 2: Pyruvate => Phosphoenolpyruvate. ATP + Pyruvate + Orthophosphate <=> AMP + Phosphoenolpyruvate + Diphosphate (R00206, EC 2.7.9.1). Catalysed by pyruvate, orthophosphate dikinase: ppdK (GEOBRER4_06500).

## Reductive citrate cycle (Arnon-Buchanan cycle) (module M00173, partly present)
Step 1: Acetyl-CoA <=> Pyruvate. 2 Reduced ferredoxin + Acetyl-CoA + CO2 + 2 H+ <=> 2 Oxidized ferredoxin + Pyruvate + CoA (R01196, EC 1.2.7.11). Catalysed by 2-oxoglutarate/2-oxoacid ferredoxin oxidoreductase subunit alpha: vorA, korA; 2-oxoglutarate/2-oxoacid ferredoxin oxidoreductase subunit beta: vorB, korB.
Step 2: Pyruvate => Phosphoenolpyruvate. Reaction R00206 (ppdK), as in step 2 of module M00169.
Step 3: Phosphoenolpyruvate => Oxaloacetate. Reaction R00345. No gene is listed for this step.
* Alternative to steps 2-3: Pyruvate => Oxaloacetate. ATP + Pyruvate + HCO3- <=> ADP + Orthophosphate + Oxaloacetate (R00344, EC 6.4.1.1). Catalysed by pyruvate carboxylase: pyc (GEOBRER4_02690).
Step 4: Oxaloacetate <=> (S)-Malate. Reaction R00342 (mdh), as in step 10 of module M00009.
Step 5: (S)-Malate <=> Fumarate. Reaction R01082 (fumB), as in step 9 of module M00009.
Step 6: Fumarate <=> Succinate. Reaction R02164 (frdA, frdB, frdC), as in step 8 of module M00009.
Step 7: Succinate <=> Succinyl-CoA. Reaction R00405 (sucD_1, sucD_2, sucD_3, sucC_1, sucC_2, sucC_3), as in step 7 of module M00009.
Step 8: Succinyl-CoA <=> 2-Oxoglutarate. Reaction R01197 (vorA, korA, vorB, korB, korD, vorC, korC), as in the alternative to steps 4-5 of module M00009.
Step 9: 2-Oxoglutarate <=> Isocitrate. Reaction R00267 (icd), as in step 3 of module M00009.
Step 10: Isocitrate => cis-Aconitate. Reaction R01900 (acnB, acnA), as in step 2 of module M00009.
Step 11: cis-Aconitate => Citrate. Reaction R01325 (acnB, acnA), as in step 2 of module M00009.
Step 12: Citrate => (3S)-Citryl-CoA. Reaction R01322. No gene is listed for this step.
Step 13: (3S)-Citryl-CoA => Oxaloacetate + Acetyl-CoA. Reaction R00354. No gene is listed for this step.

## Further reactions
* Acetyl-CoA => Malonyl-CoA. ATP + Acetyl-CoA + HCO3- <=> ADP + Orthophosphate + Malonyl-CoA (R00742, EC 6.4.1.2). Catalysed by acetyl-CoA carboxylase, biotin carboxylase subunit: accC (GEOBRER4_25830); acetyl-CoA carboxylase carboxyl transferase subunit alpha: accA (GEOBRER4_11130); acetyl-CoA carboxylase carboxyl transferase subunit beta: accD (GEOBRER4_08600); acetyl-CoA carboxylase biotin carboxyl carrier protein: accB (GEOBRER4_25840).
* (S)-Methylmalonyl-CoA => (R)-Methylmalonyl-CoA. (R)-Methylmalonyl-CoA <=> (S)-Methylmalonyl-CoA (R02765, EC 5.1.99.1). Catalysed by methylmalonyl-CoA/ethylmalonyl-CoA epimerase: mceE (GEOBRER4_05640).
* (R)-Methylmalonyl-CoA <=> Succinyl-CoA (R00833, EC 5.4.99.2). Catalysed by methylmalonyl-CoA mutase, N-terminal domain: GEOBRER4_05650.
* Succinate semialdehyde <=> 4-Hydroxybutanoic acid. 4-Hydroxybutanoic acid + NADP+ <=> Succinate semialdehyde + H+ + NADPH (R09281, EC 1.1.1.-). Catalysed by glyoxylate/succinic semialdehyde reductase: ghr (GEOBRER4_03330).
* Acetoacetyl-CoA <=> Acetyl-CoA. 2 Acetyl-CoA <=> CoA + Acetoacetyl-CoA (R00238, EC 2.3.1.9). Catalysed by acetyl-CoA C-acetyltransferase: thlA_1 (GEOBRER4_13880), thlA_2 (GEOBRER4_29630).
* (2S)-Ethylmalonyl-CoA <=> (2R)-Ethylmalonyl-CoA (R09979, EC 5.1.99.1). Catalysed by methylmalonyl-CoA/ethylmalonyl-CoA epimerase: mceE.
* D-Fructose 1,6-bisphosphate => D-Fructose 6-phosphate. D-Fructose 1,6-bisphosphate + H2O <=> D-Fructose 6-phosphate + Orthophosphate (R00762, EC 3.1.3.11). Catalysed by fructose-1,6-bisphosphatase I: fbp (GEOBRER4_22580).
* D-Ribose 5-phosphate <=> D-Ribulose 5-phosphate (R01056, EC 5.3.1.6). Catalysed by ribose 5-phosphate isomerase B: rpiB (GEOBRER4_11000).
* D-Xylulose 5-phosphate <=> D-Ribulose 5-phosphate. D-Ribulose 5-phosphate <=> D-Xylulose 5-phosphate (R01529, EC 5.1.3.1). Catalysed by ribulose-phosphate 3-epimerase: rpe (GEOBRER4_34470).
* Glycine => L-Serine. 5,10-Methylenetetrahydrofolate + Glycine + H2O <=> Tetrahydrofolate + L-Serine (R00945, EC 2.1.2.1). Catalysed by glycine hydroxymethyltransferase: glyA (GEOBRER4_11010).
* Hydroxypyruvate => D-Glycerate. D-Glycerate + NAD+ <=> Hydroxypyruvate + NADH + H+ (R01388, EC 1.1.1.29). Catalysed by glycerate dehydrogenase: hprA (GEOBRER4_25050).
* Hydroxypyruvate => D-Glycerate. D-Glycerate + NADP+ <=> Hydroxypyruvate + NADPH + H+ (R01392, EC 1.1.1.79). Catalysed by glyoxylate/succinic semialdehyde reductase: ghr.
* Coenzyme M 7-mercaptoheptanoylthreonine-phosphate heterodisulfide => Coenzyme B + Coenzyme M. Coenzyme B + Coenzyme M + 2 Oxidized ferredoxin <=> Coenzyme M 7-mercaptoheptanoylthreonine-phosphate heterodisulfide + 2 Reduced ferredoxin + 2 H+ (R11931, EC 1.8.7.3). Catalysed by heterodisulfide reductase subunit B2: hdrB (GEOBRER4_00290); heterodisulfide reductase subunit C2: hdrC (GEOBRER4_00300).
* Coenzyme M 7-mercaptoheptanoylthreonine-phosphate heterodisulfide => Coenzyme B + Coenzyme M. Coenzyme B + Coenzyme M + 2 Coenzyme F420 + 2 Reduced ferredoxin + 2 H+ <=> Coenzyme M 7-mercaptoheptanoylthreonine-phosphate heterodisulfide + 2 Reduced coenzyme F420 + 2 Oxidized ferredoxin (R11928, EC 1.8.98.4). Catalysed by heterodisulfide reductase subunit B2: hdrB; heterodisulfide reductase subunit C2: hdrC.
* Coenzyme M 7-mercaptoheptanoylthreonine-phosphate heterodisulfide => Coenzyme B + Coenzyme M. Coenzyme B + Coenzyme M + 2 Reduced ferredoxin + 2 H+ <=> Coenzyme M 7-mercaptoheptanoylthreonine-phosphate heterodisulfide + 2 Oxidized ferredoxin + 2 Hydrogen (R11943, EC 1.8.98.5). Catalysed by heterodisulfide reductase subunit B2: hdrB; heterodisulfide reductase subunit C2: hdrC; F420-non-reducing hydrogenase small subunit: GEOBRER4_05350, mvhS (GEOBRER4_37770).
* Coenzyme M 7-mercaptoheptanoylthreonine-phosphate heterodisulfide => Coenzyme B + Coenzyme M. Coenzyme B + Coenzyme M + 2 Reduced ferredoxin + 2 CO2 + 2 H+ <=> Coenzyme M 7-mercaptoheptanoylthreonine-phosphate heterodisulfide + 2 Oxidized ferredoxin + 2 Formate (R11944, EC 1.8.98.6). Catalysed by heterodisulfide reductase subunit B2: hdrB; heterodisulfide reductase subunit C2: hdrC.
* Acetate => Acetyl-CoA. ATP + Acetate + CoA <=> AMP + Diphosphate + Acetyl-CoA (R00235, EC 6.2.1.1). Catalysed by acetyl-CoA synthetase: acsA_1 (GEOBRER4_04180), acsA_2 (GEOBRER4_23790).
* CO2 => Formate. Formate + NADP+ <=> CO2 + NADPH + H+ (R00134, EC 1.17.1.10). Catalysed by formate dehydrogenase (NADP+) alpha subunit: sfrA (GEOBRER4_06670); formate dehydrogenase (NADP+) beta subunit: GEOBRER4_30170.
* 10-Formyltetrahydrofolate => 5,10-Methenyltetrahydrofolate. 5,10-Methenyltetrahydrofolate + H2O <=> 10-Formyltetrahydrofolate + H+ (R01655, EC 3.5.4.9). Catalysed by methylenetetrahydrofolate dehydrogenase (NADP+) / methenyltetrahydrofolate cyclohydrolase: folD1 (GEOBRER4_12770), folD2 (GEOBRER4_26480).
* 5,10-Methenyltetrahydrofolate => 5,10-Methylenetetrahydrofolate. 5,10-Methylenetetrahydrofolate + NADP+ <=> 5,10-Methenyltetrahydrofolate + NADPH (R01220, EC 1.5.1.5). Catalysed by methylenetetrahydrofolate dehydrogenase (NADP+) / methenyltetrahydrofolate cyclohydrolase: folD1, folD2.
* 5,10-Methylenetetrahydrofolate => 5-Methyltetrahydrofolate. 5-Methyltetrahydrofolate + NAD+ <=> 5,10-Methylenetetrahydrofolate + NADH + H+ (R07168, EC 1.5.1.54). Catalysed by methylenetetrahydrofolate reductase (NADH): metF (GEOBRER4_09150).
* Propanoyl-CoA => Propenoyl-CoA. Electron-transferring flavoprotein + Propanoyl-CoA <=> Reduced electron-transferring flavoprotein + Propenoyl-CoA (R04432, EC 1.3.8.1). Catalysed by butyryl-CoA dehydrogenase: bcd (GEOBRER4_13910).
* Dimethylamine => 2-(Methylthio)ethanesulfonate. Dimethylamine + Coenzyme M <=> 2-(Methylthio)ethanesulfonate + Methylamine (R09999, EC 2.1.1.247, 2.1.1.249). Catalysed by dimethylamine corrinoid protein: mtbC (GEOBRER4_24310).
* Oxaloacetate => Phosphoenolpyruvate. ATP + Oxaloacetate <=> ADP + Phosphoenolpyruvate + CO2 (R00341, EC 4.1.1.49). Catalysed by phosphoenolpyruvate carboxykinase (ATP): pckA2 (GEOBRER4_07390).
* 3-Phospho-D-glycerate => 3-Phosphonooxypyruvate. 3-Phospho-D-glycerate + NAD+ <=> 3-Phosphonooxypyruvate + NADH + H+ (R01513, EC 1.1.1.95). Catalysed by D-3-phosphoglycerate dehydrogenase / 2-oxoglutarate reductase: serA (GEOBRER4_17810).
* D-Ribose 5-phosphate <=> 5-Phospho-alpha-D-ribose 1-diphosphate. ATP + D-Ribose 5-phosphate <=> AMP + 5-Phospho-alpha-D-ribose 1-diphosphate (R01049, EC 2.7.6.1). Catalysed by ribose-phosphate pyrophosphokinase: prsA (GEOBRER4_14600).
* (Z)-But-2-ene-1,2,3-tricarboxylate <=> (2S,3R)-3-Hydroxybutane-1,2,3-tricarboxylate. (2S,3R)-3-Hydroxybutane-1,2,3-tricarboxylate <=> (Z)-But-2-ene-1,2,3-tricarboxylate + H2O (R04425, EC 4.2.1.99). Catalysed by aconitate hydratase 2 / 2-methylisocitrate dehydratase: acnB; aconitate hydratase A / 2-methylisocitrate dehydratase: acnA.
* Pyruvate => Acetyl-CoA. Pyruvate + CoA + NAD+ <=> Acetyl-CoA + CO2 + NADH + H+ (R00209, EC 1.2.1.104). Catalysed by pyruvate dehydrogenase E1 component subunit alpha: bkdA (GEOBRER4_04560), pdhA (GEOBRER4_21110); pyruvate dehydrogenase E1 component subunit beta: bkdB (GEOBRER4_04570), pdhB (GEOBRER4_21100); dihydrolipoyl dehydrogenase: lpdA-1; pyruvate dehydrogenase E2 component (dihydrolipoyllysine-residue acetyltransferase): bkdF (GEOBRER4_04580), aceF (GEOBRER4_21090).
* Butanoyl-CoA => Crotonoyl-CoA. Butanoyl-CoA + FAD <=> FADH2 + Crotonoyl-CoA (R01175, EC 1.3.8.1). Catalysed by butyryl-CoA dehydrogenase: bcd.
* (S)-3-Hydroxybutanoyl-CoA <=> Acetoacetyl-CoA. (S)-3-Hydroxybutanoyl-CoA + NADP+ <=> Acetoacetyl-CoA + NADPH + H+ (R01976, EC 1.1.1.157). Catalysed by 3-hydroxybutyryl-CoA dehydrogenase: hbdA (GEOBRER4_29620).
* 2-Oxoglutarate => Succinyl-CoA. 2-Oxoglutarate + CoA + NAD+ <=> Succinyl-CoA + CO2 + NADH + H+ (R08549, EC 1.2.1.105). Catalysed by 2-oxoglutarate dehydrogenase E1 component: sucA; dihydrolipoyl dehydrogenase: lpdA-1; 2-oxoglutarate dehydrogenase E2 component (dihydrolipoamide succinyltransferase): sucB.
* alpha-D-Glucose 6-phosphate <=> beta-D-Fructose 6-phosphate (R02740, EC 5.3.1.9). Catalysed by glucose-6-phosphate isomerase: pgi.
* L-Serine => Ammonia + Pyruvate. L-Serine <=> Pyruvate + Ammonia (R00220, EC 4.3.1.19). Catalysed by threonine dehydratase: tdcB (GEOBRER4_35750).
* Formate => CO2. Formate + NAD+ <=> H+ + CO2 + NADH (R00519, EC 1.17.1.9). Catalysed by formate dehydrogenase iron-sulfur subunit: fdnH (GEOBRER4_21200).

## Modules complete in this genome
* Cysteine biosynthesis, serine => cysteine (M00021)
* Citrate cycle, first carbon oxidation, oxaloacetate => 2-oxoglutarate (M00010)
* Citrate cycle, second carbon oxidation, 2-oxoglutarate => oxaloacetate (M00011)
* Glycolysis, core module involving three-carbon compounds (M00002)
* PRPP biosynthesis, ribose-5P => PRPP (M00005)
* Glycolysis (Embden-Meyerhof pathway), glucose => pyruvate (M00001)
* Pentose phosphate pathway, non-oxidative phase, fructose-6P => ribose-5P (M00007)
* Citrate cycle (TCA cycle, Krebs cycle) (M00009)
* Glycine cleavage system (M00621)
* Phosphate acetyltransferase-acetate kinase pathway, acetyl-CoA => acetate (M00579)
* Pyruvate oxidation, pyruvate => acetyl-CoA (M00307)
* CAM (Crassulacean acid metabolism), light (M00169)
